# De Novo Triacylglycerol Biosynthesis TG(16:0/16:0/18:1(9Z)) (SMP0015905, PW016780)

Organism: Homo sapiens
Category: Metabolite Pathway / Metabolic

## Summary
A triglyceride (TG, triacylglycerol, TAG, or triacylglyceride) is an ester derived from glycerol and three fatty acids. Triglycerides are the main constituents of body fat in humans and other animals, as well as vegetable fat. They are also present in the blood to enable the bidirectional transference of adipose fat and blood glucose from the liver, and are a major component of human skin oils. (Wikipedia) De novo biosynthesis of triglycerides is also known as the phosphatidic acid pathway, and it is mainly associated with the liver and adipose tissue. All membrane-localized enzymes are coloured dark green in the image. First, dihydroxyacetone phosphate (or glycerone phosphate) from glycolysis is used by the cytosolic enzyme glycerol-3-phosphate dehydrogenase [NAD(+)] to synthesize sn-glycerol 3-phosphate. Second, the mitochondrial outer membrane enzyme glycerol-3-phosphate acyltransferase esterifies an acyl-group to the sn-1 position of sn-glycerol 3-phosphate to form 1-acyl-sn-glycerol 3-phosphate (lysophosphatidic acid or LPA). The next three steps are localized to the endoplasmic reticulum membrane. The enzyme 1-acyl-sn-glycerol-3-phosphate acyltransferase converts LPA into phosphatidic acid (1,2-diacyl-sn-glycerol 3-phosphate) by esterifying an acyl-group to the sn-2 position of the glycerol backbone. Next, magnesium-dependent phosphatidate phosphatase catalyzes the conversion of phosphatidic acid into diacylglycerol. Last, the enzyme diacylglycerol O-acyltransferase synthesizes triacylglycerol from diacylglycerol and a fatty acyl-CoA.

## Reactions
1. NADH + Dihydroxyacetone phosphate + Hydrogen Ion => NAD + Glycerol 3-phosphate; catalyst: Glycerol-3-phosphate dehydrogenase [NAD(+)], cytoplasmic (GPD1)
2. Palmityl-CoA + Glycerol 3-phosphate => Coenzyme A + LPA(16:0/0:0); catalyst: Glycerol-3-phosphate acyltransferase 1, mitochondrial (GPAM)
3. Palmityl-CoA + LPA(16:0/0:0) => Coenzyme A + PA(16:0/16:0); catalyst: 1-acyl-sn-glycerol-3-phosphate acyltransferase alpha (AGPAT1)
4. Water + PA(16:0/16:0) => DG(16:0/16:0/0:0) + Phosphate; catalyst: Phosphatidate phosphatase LPIN1 (LPIN1)
5. Oleoyl-CoA + DG(16:0/16:0/0:0) => Coenzyme A + TG(16:0/16:0/18:1(9Z))[iso3]; catalyst: Diacylglycerol O-acyltransferase 1 (DGAT1)

## Linked pathways
Glycolysis via Dihydroxyacetone phosphate

## Proteins
Glycerol-3-phosphate acyltransferase 1, mitochondrial (GPAM, Q9HCL2); Glycerol-3-phosphate dehydrogenase [NAD(+)], cytoplasmic (GPD1, P21695); 1-acyl-sn-glycerol-3-phosphate acyltransferase alpha (AGPAT1, Q99943); Diacylglycerol O-acyltransferase 1 (DGAT1, O75907); Phosphatidate phosphatase LPIN1 (LPIN1, Q14693)

## Metabolites
Coenzyme A; DG(16:0/16:0/0:0); Dihydroxyacetone phosphate; Glycerol 3-phosphate; Hydrogen Ion; LPA(16:0/0:0); NAD; NADH; Oleoyl-CoA; PA(16:0/16:0); Palmityl-CoA; Phosphate; TG(16:0/16:0/18:1(9Z))[iso3]; Water

## References
PMID 18238778, PMID 21873652, PMID 16214399, PMID 8944226, PMID 24549054, PMID 7772607, PMID 14702039, PMID 17974005